AGORA2 Bacillus cereus K 5975c: Biotin metabolism
Organism: Bacillus cereus K 5975c
20 reactions and 13 genes.

reaction | equation | compartment | EC | gene rule | PMID
8-amino-7-oxononanoate synthase | L-alanine + H+ + Pimeloyl-CoA <-> 8-Amino-7-oxononanoate + CO2 + CoA | cytosol | 2.3.1.47 | - | -
adenosylmethionine-8-amino-7-oxononanoate transaminase | 8-Amino-7-oxononanoate + S-Adenosyl-L-methionine <-> S-Adenosyl-4-methylthio-2-oxobutanoate + 7,8-Diaminononanoate | cytosol | 2.6.1.62 | 1053217.3.1421.peg or 1053217.3.3999.peg | -
dethiobiotin synthase | ATP + CO2 + 7,8-Diaminononanoate -> ADP + Dethiobiotin + 3 H+ + phosphate | cytosol | 6.3.3.3 | 1053217.3.1422.peg | -
Biotin synthase | S-Adenosyl-L-methionine + Dethiobiotin + Sulfur -> Biotin + 5-Deoxyadenosine + H+ + L-methionine | cytosol | 2.8.1.6 | 1053217.3.1426.peg | -
Biotin-amide amidohydrolase | Biotin amide + H2O <-> Biotin + Ammonium | cytosol | - | IGY_RS25185 or WP_001067752.1 or IGY_RS16775 | -
Biotin-[Acetyl Coenzyme A-Carboxylase] Ligase | ATP + Biotin + H+ -> Biotinyl-5-AMP + Diphosphate | cytosol | 6.2.1.11, 6.3.4.10, 6.3.4.11, 6.3.4.15, 6.3.4.9 | WP_000486743.1 | -
biotin-[acetyl-CoA-carboxylase] ligase, irreversible | Biotinyl-5-AMP + Diphosphate -> ATP + Biotin + H+ | cytosol | 6.2.1.11, 6.3.4.9, 6.3.4.10, 6.3.4.11, 6.3.4.15 | WP_000486743.1 | -
Holocarboxylase Synthestase (Biotin Protein Ligase) | Apocarboxylase (Lys residue) + Biotinyl-5-AMP -> AMP + Holocarboxylase (biotin covalent bound to Lys residue of apoC) + H+ | cytosol | - | WP_000486743.1 | -
biotin-carboxyl-carrier-protein:carbon-dioxide ligase (ADP-forming) | Holocarboxylase (biotin covalent bound to Lys residue of apoC) + ATP + Bicarbonate -> ADP + Carboxybiotin-carboxyl-carrier protein + H+ + phosphate | cytosol | - | (IGY_RS06750 and IGY_RS19950 and unknown gene and IGY_RS06755) or WP_000196768.1 | -
Biotinidase (Biotin) | Biocytin + H2O -> Biotin + L-lysine | cytosol | 3.5.1.12 | WP_001067752.1 or IGY_RS16775 or IGY_RS25185 | -
Malonyl-CoA methyltransferase BioC | S-Adenosyl-L-methionine + Malonyl-CoA -> S-Adenosyl-L-homocysteine + Malonyl-CoA methyl ester | cytosol | 2.1.1.197 | - | -
Malonyl-CoA condensation catalyzed by FabH | H+ + Malonyl-[acyl-carrier protein] + Malonyl-CoA methyl ester -> 3-ketoglutaryl-ACP methyl ester + CO2 + CoA | cytosol | - | - | -
3-ketoacyl-ACP-reductase (FabG) | 3-ketoglutaryl-ACP methyl ester + H+ + NADPH -> 3-hydroxyglutaryl-ACP methyl ester + NADP+ | cytosol | - | - | -
3-hydroxyacyl-ACP-dehydratase (FabZ) | 3-hydroxyglutaryl-ACP methyl ester -> Enoylglutaryl-ACP methyl ester + H2O | cytosol | - | - | -
Enoyl-ACP-reductase (FabI) | Enoylglutaryl-ACP methyl ester + H+ + NADPH -> Glutaryl-ACP methyl ester + NADP+ | cytosol | - | - | -
Glutaryl-ACP condensation catalyzed by FabB or FabF | Glutaryl-ACP methyl ester + H+ + Malonyl-[acyl-carrier protein] -> 3-ketopimeloyl-ACP methyl ester + acyl carrier protein + CO2 | cytosol | - | - | -
3-ketoacyl-ACP-reductase (FabG) | 3-ketopimeloyl-ACP methyl ester + H+ + NADPH -> 3-hydroxypimeloyl-ACP methyl ester + NADP+ | cytosol | - | - | -
3-hydroxyacyl-ACP-dehydratase (FabZ) | 3-hydroxypimeloyl-ACP methyl ester -> Enoylpimeloyl-ACP methyl ester + H2O | cytosol | - | - | -
Enoyl-ACP-reductase (FabI) | Enoylpimeloyl-ACP methyl ester + H+ + NADPH -> NADP+ + Pimeloyl-ACP methyl ester | cytosol | - | - | -
Cleavage of ester from pimeloyl-ACP methyl ester (BioH) | H2O + Pimeloyl-ACP methyl ester -> H+ + methanol + Pimeloyl-ACP | cytosol | 3.1.1.85 | 1053217.3.1424_4.peg | -